Model Exported from COBRA Toolbox (emilpaulitz/PCM): MetaCyc:S-adenosyl-L-methionine salvage II
Organism: Arabidopsis thaliana
3 reactions and 4 genes.

- H2O, water + Adenosylhomocysteine => Homocysteine + Adenosine in the chloroplast. S-adenosyl-L-homocysteine hydrolase (EC 3.13.2.1), encoded by Potri.001G320500 or Potri.017G059400. Evidence and GPR from Uniprot or BRENDA
- Homocysteine + 5-Methyltetrahydropteroyltri-L-glutamate => L-Methionine + Tetrahydropteroyltri-L-glutamate in the chloroplast. 5-Methyltetrahydropteroyltri-L-glutamate:L-homocysteine S-methyltransferase (EC 2.1.1.14), no gene assigned.
- H2O, water + Adenosine 5-triphosphate + L-Methionine => Orthophosphate + Diphosphate, Pyrophosphate + S-Adenosylmethionine in the chloroplast. ATP:L-methionine S-adenosyltransferase (EC 2.5.1.6), encoded by GRMZM2G120302_T02.CDS or GRMZM2G120302_T01.CDS. Evidence and GPR from Uniprot or BRENDA